ecModel (SysBioChalmers/EnzymeConstrained_humanModels): Lipoic acid metabolism
Organism: Homo sapiens
8 reactions and 3 genes.

- ATP [cytosol] + lipoic acid [cytosol] + 1.4172e-07 prot_Q9Y234 [extracellular] => lipoyl-AMP [cytosol] + PPi [cytosol]. (No1), encoded by LIPT1.
- apoA1 [cytosol] + lipoyl-AMP [cytosol] + 1.4172e-07 prot_Q9Y234 [extracellular] => N6-(lipoyl)lysine [cytosol] + AMP [cytosol]. (No1), encoded by LIPT1.
- 2 H+ + octanoyl-[ACP] + 2 PAPS + 2 SAM => pmet_HMR_6400 in the cytosol. (arm), encoded by LIAS or LIPT2.
- pmet_HMR_6400 [cytosol] + 1.213e-06 prot_O43766 [extracellular] => 2 5-deoxyadenosine [cytosol] + lipoyl-[ACP] [cytosol] + 2 methionine [cytosol] + 2 PAP [cytosol]. (No1), encoded by LIAS.
- apoA1 [cytosol] + lipoyl-[ACP] [cytosol] + 0.0013889 prot_A6NK58 [extracellular] => [ACP] [cytosol] + N6-(lipoyl)lysine [cytosol]. (No1), encoded by LIPT2.
- pmet_HMR_6400 [cytosol] + 0.0013889 prot_A6NK58 [extracellular] => 2 5-deoxyadenosine [cytosol] + lipoyl-[ACP] [cytosol] + 2 methionine [cytosol] + 2 PAP [cytosol]. (No2), encoded by LIPT2.
- apoA1 [cytosol] + octanoyl-[ACP] [cytosol] + 0.0013889 prot_A6NK58 [extracellular] => [ACP] [cytosol] + N6-(octanoyl)lysine [cytosol]. (No1), encoded by LIPT2.
- N6-(octanoyl)lysine [cytosol] + 2 H+ [cytosol] + 2 PAPS [cytosol] + 2 SAM [cytosol] + 1.213e-06 prot_O43766 [extracellular] => N6-(lipoyl)lysine [cytosol] + 2 5-deoxyadenosine [cytosol] + 2 methionine [cytosol] + 2 PAP [cytosol]. (No1), encoded by LIAS.

Genes: LIPT1, LIAS, LIPT2